A KEGG organism pathway
Organism: Paenibacillus sp. IHB B 3084 (Prokaryotes > Bacteria > Bacilli > Paenibacillus)
Projected from a reference pathway through KEGG orthologs, so not all of it need apply to this organism.

[Reactions]
L-2,3-Diaminopropanoate + Citrate => 2-[(L-Alanin-3-ylcarbamoyl)methyl]-2-hydroxybutanedioate. ATP + L-2,3-Diaminopropanoate + Citrate <=> AMP + Diphosphate + 2-[(L-Alanin-3-ylcarbamoyl)methyl]-2-hydroxybutanedioate (R12308, EC 6.3.2.54). Catalysed by L-2,3-diaminopropanoate---citrate ligase: ASL14_00120.
2-[(L-Alanin-3-ylcarbamoyl)methyl]-2-hydroxybutanedioate => 2-[(2-Aminoethylcarbamoyl)methyl]-2-hydroxybutanedioate. 2-[(L-Alanin-3-ylcarbamoyl)methyl]-2-hydroxybutanedioate <=> 2-[(2-Aminoethylcarbamoyl)methyl]-2-hydroxybutanedioate + CO2 (R12309, EC 4.1.1.117). Catalysed by 2-[(L-alanin-3-ylcarbamoyl)methyl]-2-hydroxybutanedioate decarboxylase: ASL14_00105.
Links L-Aspartate 4-semialdehyde and L-2,4-Diaminobutanoate. L-Glutamate + L-Aspartate 4-semialdehyde <=> 2-Oxoglutarate + L-2,4-Diaminobutanoate (R06977, EC 2.6.1.76). Catalysed by diaminobutyrate-2-oxoglutarate transaminase: ASL14_15800.

[Other genes on the map]
ASL14_00100: IucA/IucC family protein [K23375; EC 6.3.2.56, 6.3.2.-]

The pathway described above: Biosynthesis of various siderophores - Paenibacillus sp. IHB B 3084
KEGG pathway paih00975
Class: Metabolism > Biosynthesis of other secondary metabolites
